One subsystem of AGORA2 Escherichia coli MS 182 1, a genome-scale metabolic model of Escherichia coli MS 182 1, version 2.01: 203 reactions and 71 genes (part 1 of 2).

- 1-Alkenyl-2-acylglycerol + CDPcholine <-> Choline plasmalogen + CMP + H+ in the cytosol. CDPcholine:1-alkenyl-2-acylglycerol cholinephosphotransferase, encoded by WP_001325603.1.
- 1-alkyl-sn-glycerol 3-phosphate(1-) + Acetyl-CoA + H+ <-> 2-Acetyl-1-alkyl-sn-glycero-3-phosphate + CoA in the cytosol. Acetyl-CoA:1-alkyl-sn-glycero-3-phosphate 2-O-acetyltransferase, encoded by HMPREF9548_RS10715 or WP_000989414.1.
- 14-methyl-hexa-decanoyl-ACP + CoA <-> acyl carrier protein + fa12coa,Anteiso-C17:0 CoA Anteisoheptadecanoyl-CoA in the cytosol. 14-methyl-hexa-decanoyl-ACP[acyl-carrier-protein] transferase (EC 2.3.1.180), encoded by HMPREF9548_RS19530.
- 2-methylbutanoyl-CoA(4-) + acyl carrier protein <-> 2-methylbutanoyl-ACP,2-methylbutyryl-ACP + CoA in the cytosol. 2-methylbutanoyl-CoA[acyl-carrier-protein] transferase (EC 2.3.1.180), encoded by HMPREF9548_RS19530.
- 12-methyl-tetra-decanoyl-ACP + CoA <-> acyl carrier protein + fa4coa,Anteiso-C15:0 CoA Anteisopentadecanoyl-CoA in the cytosol. 12-methyl-tetra-decanoyl-ACP[acyl-carrier-protein] transferase (EC 2.3.1.180), encoded by HMPREF9548_RS19530.
- acyl carrier protein + isobutyryl-CoA(4-) <-> 2-methylpropionyl-ACP,isobutyryl-ACP + CoA in the cytosol. 2-methylpropionyl-CoA[acyl-carrier-protein] transferase (EC 2.3.1.180), encoded by HMPREF9548_RS19530.
- 14-methyl-pentadecanoyl-ACP + CoA <-> acyl carrier protein + fa6coa,Iso-C16:0 CoA Isohexadecanoyl-CoA in the cytosol. 14-methyl-pentadecanoyl-ACP[acyl-carrier-protein] transferase (EC 2.3.1.180), encoded by HMPREF9548_RS19530.
- 15-methyl-hexa-decanoyl-ACP + CoA <-> acyl carrier protein + fa11coa, Iso-C17:0 CoA Isoheptadecanoyl-CoA in the cytosol. 15-methyl-hexa-decanoyl-ACP[acyl-carrier-protein] transferase (EC 2.3.1.180), encoded by HMPREF9548_RS19530.
- 13-methyl-tetra-decanoyl-ACP + CoA <-> acyl carrier protein + fa3coa,Iso-C15:0 CoA Isopentadecanoyl-CoA in the cytosol. 13-methyl-tetra-decanoyl-ACP[acyl-carrier-protein] transferase (EC 2.3.1.180), encoded by HMPREF9548_RS19530.
- 12-methyl-tridecanoyl-ACP + CoA <-> acyl carrier protein + fa1coa,Iso-C14:0 CoA Isotetradecanoyl-CoA in the cytosol. 12-methyl-tridecanoyl-ACP[acyl-carrier-protein] transferase (EC 2.3.1.180), encoded by HMPREF9548_RS19530.
- acyl carrier protein + Isovaleryl-CoA <-> 3-methylbutanoyl-ACP,isovaleryl-ACP + CoA in the cytosol. 3-methylbutanoyl-CoA[acyl-carrier-protein] transferase (EC 2.3.1.180), encoded by HMPREF9548_RS19530.
- CoA + Palmitoyl-ACP (n-C16:0ACP) <-> acyl carrier protein + Palmitoyl-CoA (n-C16:0CoA) in the cytosol. hexadecanoyl-ACP[acyl-carrier-protein] transferase (EC 2.3.1.180), encoded by HMPREF9548_RS19530.
- CoA + Octadecanoyl-ACP (n-C18:0ACP) <-> acyl carrier protein + Stearoyl-CoA (n-C18:0CoA) in the cytosol. stearyl-ACP[acyl-carrier-protein] transferase (EC 2.3.1.180), encoded by HMPREF9548_RS19530.
- CoA + Myristoyl-ACP (n-C14:0ACP) <-> acyl carrier protein + Tetradecanoyl-CoA (n-C14:0CoA) in the cytosol. tetradecanoyl-ACP[acyl-carrier-protein] transferase (EC 2.3.1.180), encoded by HMPREF9548_RS19530.
- 1-tetradecanoyl-sn-glycerol 3-phosphate + Tetradecanoyl-CoA (n-C14:0CoA) -> CoA + 1,2-ditetradecanoyl-sn-glycerol 3-phosphate in the cytosol. myristoyl-1-acylglycerol-3-phosphate O-acyltransferase (EC 2.3.1.51), encoded by HMPREF9548_RS15205 or WP_000965703.1.
- CTP + H+ + 1,2-ditetradecanoyl-sn-glycerol 3-phosphate -> CDP-1,2-ditetradecanoylglycerol + Diphosphate in the cytosol. CDP-diacylglycerol synthetase (n-C14:0) (EC 2.7.7.41), encoded by WP_000922446.1 or HMPREF9548_RS18175 or HMPREF9548_RS17870.
- CDP-1,2-ditetradecanoylglycerol + H2O -> CMP + 2 H+ + 1,2-ditetradecanoyl-sn-glycerol 3-phosphate in the cytosol. CDP-Diacylglycerol pyrophostatase (n-C14:0) (EC 3.6.1.26), encoded by HMPREF9548_RS22390 or WP_000708998.1.
- CDP-1,2-ditetradecanoylglycerol + Glycerol 3-phosphate -> CMP + H+ + Phosphatidylglycerophosphate (ditetradecanoyl, n-C14:0) in the cytosol. Phosphatidylglycerol synthase (n-C14:0) (EC 2.7.8.5), encoded by HMPREF9548_RS18170 or HMPREF9548_RS09830 or WP_001160187.1.
- H2O + Phosphatidylglycerophosphate (ditetradecanoyl, n-C14:0) -> Phosphatidylglycerol (ditetradecanoyl, n-C14:0) + phosphate in the cytosol. phosphatidylglycerol phosphate phosphatase (n-C14:0) (EC 3.1.3.27), encoded by (WP_000154049.1 or HMPREF9548_RS13415) or (WP_001256538.1 or HMPREF9548_RS03160).
- 2 Phosphatidylglycerol (ditetradecanoyl, n-C14:0) <-> cardiolipin (tetratetradecanoyl, n-C14:0) + Glycerol in the cytosol. myristoyl-cardiolipin synthase (EC 2.7.8.-), encoded by HMPREF9548_RS18730.
- 2 Phosphatidylglycerol (dihexadecanoyl, n-C16:0) <-> cardiolipin (tetrahexadecanoyl, n-C16:0) + Glycerol in the cytosol. palmitoyl-cardiolipin synthase (EC 2.7.8.-), encoded by HMPREF9548_RS18730.
- 2 Phosphatidylglycerol (dioctadecanoyl, n-C18:0) <-> cardiolipin (tetraoctadecanoyl, n-C18:0) + Glycerol in the cytosol. stearoyl-cardiolipin synthase (EC 2.7.8.-), encoded by HMPREF9548_RS18730.
- 2 Phosphatidylglycerol (12-methyl-tetradecanoyl, anteiso-C15) <-> cardiolipin (12-methyl-tetradecanoyl, anteiso-C15) + Glycerol in the cytosol. anteisopentadecanoyl-cardiolipin synthase (EC 2.7.8.-), encoded by HMPREF9548_RS18730.
- 2 Phosphatidylglycerol (14-methyl-hexadecanoyl, anteiso-C17) <-> cardiolipin (14-methyl-hexadecanoyl, anteiso-C17) + Glycerol in the cytosol. anteisoheptadecanoyl-cardiolipin synthase (EC 2.7.8.-), encoded by HMPREF9548_RS18730.
- 2 Phosphatidylglycerol (12-methyltridecanoyl, iso-C14) <-> cardiolipin (12-methyl-tridecanoyl, iso-C14) + Glycerol in the cytosol. isotetradecanoyl-cardiolipin synthase (EC 2.7.8.-), encoded by HMPREF9548_RS18730.
- 2 Phosphatidylglycerol (13-methyltetradecanoyl, iso-C15) <-> cardiolipin (13-methyl-tetradecanoyl, iso-C15) + Glycerol in the cytosol. isopentadecanoyl-cardiolipin synthase (EC 2.7.8.-), encoded by HMPREF9548_RS18730.
- 2 Phosphatidylglycerol (14-methylpentadecanoyl, iso-C16) <-> cardiolipin (14-methyl-pentadecanoyl, iso-C16) + Glycerol in the cytosol. isohexadecanoyl-cardiolipin synthase (EC 2.7.8.-), encoded by HMPREF9548_RS18730.
- 2 Phosphatidylglycerol (15-methyl-hexadecanoyl, iso-C17) <-> cardiolipin (15-methyl-hexadecanoyl, iso-C17) + Glycerol in the cytosol. isoheptadecanoyl-cardiolipin synthase (EC 2.7.8.-), encoded by HMPREF9548_RS18730.
- Glycerol + NAD+ -> glycerone + H+ + NADH in the cytosol. Glycerol dehydrogenase (EC 1.1.1.6), encoded by (HMPREF9548_RS00655 or WP_000374004.1 or HMPREF9548_RS04970) or (WP_000374004.1 or HMPREF9548_RS00655 or HMPREF9548_RS04970).
- ATP + Glycerol -> ADP + Glycerol 3-phosphate + H+ in the cytosol. Glycerol Kinase (EC 2.7.1.30), encoded by HMPREF9548_RS22300 or WP_000136786.1.
- Dodecanoyl-ACP (n-C12:0ACP) + Glycerol 3-phosphate -> 1-acyl-sn-glycerol 3-phosphate(2-) + acyl carrier protein in the cytosol. glycerol-3-phosphate acyltransferase (C12:0) (EC 2.3.1.15), encoded by (HMPREF9548_RS12715 or WP_001272796.1) or (HMPREF9548_RS15015 and HMPREF9548_RS19540).
- 1-acyl-sn-glycerol 3-phosphate(2-) + Dodecanoyl-ACP (n-C12:0ACP) -> acyl carrier protein + 1,2-didodecanoyl-sn-glycerol 3-phosphate in the cytosol. 1-tetradecanoyl-sn-glycerol 3-phosphate O-acyltransferase (n-C12:0) (EC 2.3.1.51), encoded by HMPREF9548_RS15205 or WP_000965703.1.
- CTP + H+ + 1,2-didodecanoyl-sn-glycerol 3-phosphate -> CDP-1,2-didodecanoylglycerol + Diphosphate in the cytosol. CDP-diacylglycerol synthetase (n-C12:0) (EC 2.7.7.41), encoded by WP_000922446.1 or HMPREF9548_RS17870 or HMPREF9548_RS18175.
- CDP-1,2-didodecanoylglycerol + H2O -> CMP + 2 H+ + 1,2-didodecanoyl-sn-glycerol 3-phosphate in the cytosol. CDP-Diacylglycerol pyrophostatase (n-C12:0) (EC 3.6.1.26), encoded by HMPREF9548_RS22390 or WP_000708998.1.
- CDP-1,2-didodecanoylglycerol + Glycerol 3-phosphate -> CMP + H+ + Phosphatidylglycerophosphate (didodecanoyl, n-C12:0) in the cytosol. Phosphatidylglycerol synthase (n-C12:0) (EC 2.7.8.5), encoded by WP_001160187.1 or HMPREF9548_RS09830 or HMPREF9548_RS18170.
- H2O + Phosphatidylglycerophosphate (didodecanoyl, n-C12:0) -> Phosphatidylglycerol (didodecanoyl, n-C12:0) + phosphate in the cytosol. phosphatidylglycerol phosphate phosphatase (n-C14:0) (EC 3.1.3.27), encoded by (HMPREF9548_RS13415 or WP_000154049.1) or (WP_001256538.1 or HMPREF9548_RS03160).
- CDP-1,2-didodecanoylglycerol + L-serine -> CMP + H+ + phosphatidylserine (didodecanoyl, n-C12:0) in the cytosol. Phosphatidylserine syntase (n-C12:0) (EC 2.7.8.8), encoded by HMPREF9548_RS01690.
- H+ + phosphatidylserine (didodecanoyl, n-C12:0) -> CO2 + phosphatidylethanolamine (didodecanoyl, n-C12:0) in the cytosol. Phosphatidylserine decarboxylase (n-C12:0) (EC 4.1.1.65), encoded by HMPREF9548_RS20255.
- 1-acyl-sn-glycerol 3-phosphate(2-) + H2O -> laurate + Glycerol 3-phosphate + H+ in the cytosol. Lysophospholipase L1 (2-acylglycerophosphotidate, n-C12:0) (EC 3.1.1.5), encoded by WP_000487654.1 or HMPREF9548_RS16630.
- Glycerol 3-phosphate + Myristoyl-ACP (n-C14:0ACP) -> 1-tetradecanoyl-sn-glycerol 3-phosphate + acyl carrier protein in the cytosol. glycerol-3-phosphate acyltransferase (C14:0) (EC 2.3.1.15), encoded by (WP_001272796.1 or HMPREF9548_RS12715) or (HMPREF9548_RS15015 and HMPREF9548_RS19540).
- 1-tetradecanoyl-sn-glycerol 3-phosphate + Myristoyl-ACP (n-C14:0ACP) -> acyl carrier protein + 1,2-ditetradecanoyl-sn-glycerol 3-phosphate in the cytosol. 1-tetradecanoyl-sn-glycerol 3-phosphate O-acyltransferase (n-C14:0) (EC 2.3.1.51), encoded by WP_000965703.1 or HMPREF9548_RS15205.
- 1-tetradecanoyl-sn-glycerol 3-phosphate + H2O -> Glycerol 3-phosphate + H+ + tetradecanoate (n-C14:0) in the cytosol. Lysophospholipase L1 (2-acylglycerophosphotidate, n-C14:0) (EC 3.1.1.5), encoded by HMPREF9548_RS16630 or WP_000487654.1.
- Glycerol 3-phosphate + cis-tetradec-7-enoyl-[acyl-carrier protein] (n-C14:1) -> 1-tetradec-7-enoyl-sn-glycerol 3-phosphate + acyl carrier protein in the cytosol. glycerol-3-phosphate acyltransferase (C14:1) (EC 2.3.1.15), encoded by (HMPREF9548_RS12715 or WP_001272796.1) or (HMPREF9548_RS19540 and HMPREF9548_RS15015).
- 1-tetradec-7-enoyl-sn-glycerol 3-phosphate + cis-tetradec-7-enoyl-[acyl-carrier protein] (n-C14:1) -> acyl carrier protein + 1,2-ditetradec-7-enoyl-sn-glycerol 3-phosphate in the cytosol. 1-tetradec-7-enoyl-sn-glycerol 3-phosphate O-acyltransferase (n-C14:1) (EC 2.3.1.51), encoded by WP_000965703.1 or HMPREF9548_RS15205.
- CTP + H+ + 1,2-ditetradec-7-enoyl-sn-glycerol 3-phosphate -> CDP-1,2-ditetradec-7-enoylglycerol + Diphosphate in the cytosol. CDP-diacylglycerol synthetase (n-C14:1) (EC 2.7.7.41), encoded by WP_000922446.1 or HMPREF9548_RS17870 or HMPREF9548_RS18175.
- CDP-1,2-ditetradec-7-enoylglycerol + H2O -> CMP + 2 H+ + 1,2-ditetradec-7-enoyl-sn-glycerol 3-phosphate in the cytosol. CDP-Diacylglycerol pyrophostatase (n-C14:1) (EC 3.6.1.26), encoded by WP_000708998.1 or HMPREF9548_RS22390.
- CDP-1,2-ditetradec-7-enoylglycerol + Glycerol 3-phosphate -> CMP + H+ + Phosphatidylglycerophosphate (ditetradec-7-enoyl, n-C14:1) in the cytosol. Phosphatidylglycerol synthase (n-C14:1) (EC 2.7.8.5), encoded by WP_001160187.1 or HMPREF9548_RS09830 or HMPREF9548_RS18170.
- H2O + Phosphatidylglycerophosphate (ditetradec-7-enoyl, n-C14:1) -> Phosphatidylglycerol (ditetradec-7-enoyl, n-C14:1) + phosphate in the cytosol. phosphatidylglycerol phosphate phosphatase (n-C14:1) (EC 3.1.3.27), encoded by (HMPREF9548_RS13415 or WP_000154049.1) or (HMPREF9548_RS03160 or WP_001256538.1).
- CDP-1,2-ditetradec-7-enoylglycerol + L-serine -> CMP + H+ + phosphatidylserine (ditetradec-7-enoyl, n-C14:1) in the cytosol. Phosphatidylserine syntase (n-C14:1) (EC 2.7.8.8), encoded by HMPREF9548_RS01690.
- H+ + phosphatidylserine (ditetradec-7-enoyl, n-C14:1) -> CO2 + phosphatidylethanolamine (ditetradec-7-enoyl, n-C14:1) in the cytosol. Phosphatidylserine decarboxylase (n-C14:1) (EC 4.1.1.65), encoded by HMPREF9548_RS20255.
- 1-tetradec-7-enoyl-sn-glycerol 3-phosphate + H2O -> Glycerol 3-phosphate + H+ + tetradecenoate (n-C14:1) in the cytosol. Lysophospholipase L1 (2-acylglycerophosphotidate, n-C14:1) (EC 3.1.1.5), encoded by WP_000487654.1 or HMPREF9548_RS16630.
- Glycerol 3-phosphate + Palmitoyl-ACP (n-C16:0ACP) -> 1-hexadecanoyl-sn-glycerol 3-phosphate + acyl carrier protein in the cytosol. glycerol-3-phosphate acyltransferase (C16:0) (EC 2.3.1.15), encoded by (HMPREF9548_RS12715 or WP_001272796.1) or (HMPREF9548_RS19540 and HMPREF9548_RS15015).
- 1-hexadecanoyl-sn-glycerol 3-phosphate + Palmitoyl-CoA (n-C16:0CoA) -> CoA + 1,2-dihexadecanoyl-sn-glycerol 3-phosphate in the cytosol. palmitoyl-1-acylglycerol-3-phosphate O-acyltransferase (EC 2.3.1.51), encoded by WP_000965703.1 or HMPREF9548_RS15205.
- CTP + H+ + 1,2-dihexadecanoyl-sn-glycerol 3-phosphate -> CDP-1,2-dihexadecanoylglycerol + Diphosphate in the cytosol. CDP-diacylglycerol synthetase (n-C16:0) (EC 2.7.7.41), encoded by WP_000922446.1 or HMPREF9548_RS17870 or HMPREF9548_RS18175.
- CDP-1,2-dihexadecanoylglycerol + H2O -> CMP + 2 H+ + 1,2-dihexadecanoyl-sn-glycerol 3-phosphate in the cytosol. CDP-Diacylglycerol pyrophostatase (n-C16:0) (EC 3.6.1.26), encoded by WP_000708998.1 or HMPREF9548_RS22390.
- CDP-1,2-dihexadecanoylglycerol + Glycerol 3-phosphate -> CMP + H+ + Phosphatidylglycerophosphate (dihexadecanoyl, n-C16:0) in the cytosol. Phosphatidylglycerol synthase (n-C16:0) (EC 2.7.8.5), encoded by HMPREF9548_RS18170 or HMPREF9548_RS09830 or WP_001160187.1.
- H2O + Phosphatidylglycerophosphate (dihexadecanoyl, n-C16:0) -> Phosphatidylglycerol (dihexadecanoyl, n-C16:0) + phosphate in the cytosol. phosphatidylglycerol phosphate phosphatase (n-C16:0) (EC 3.1.3.27), encoded by (HMPREF9548_RS13415 or WP_000154049.1) or (WP_001256538.1 or HMPREF9548_RS03160).
- CDP-1,2-dihexadecanoylglycerol + L-serine -> CMP + H+ + phosphatidylserine (dihexadecanoyl, n-C16:0) in the cytosol. Phosphatidylserine syntase (n-C16:0) (EC 2.7.8.8), encoded by HMPREF9548_RS01690.
- H+ + phosphatidylserine (dihexadecanoyl, n-C16:0) -> CO2 + phosphatidylethanolamine (dihexadecanoyl, n-C16:0) in the cytosol. Phosphatidylserine decarboxylase (n-C16:0) (EC 4.1.1.65), encoded by HMPREF9548_RS20255.
- 1-hexadecanoyl-sn-glycerol 3-phosphate + Palmitoyl-ACP (n-C16:0ACP) -> acyl carrier protein + 1,2-dihexadecanoyl-sn-glycerol 3-phosphate in the cytosol. 1-hexadecanoyl-sn-glycerol 3-phosphate O-acyltransferase (n-C16:0) (EC 2.3.1.51), encoded by HMPREF9548_RS15205 or WP_000965703.1.
- 1-hexadecanoyl-sn-glycerol 3-phosphate + H2O -> Glycerol 3-phosphate + H+ + Hexadecanoate (n-C16:0) in the cytosol. Lysophospholipase L1 (2-acylglycerophosphotidate, n-C16:0) (EC 3.1.1.5), encoded by WP_000487654.1 or HMPREF9548_RS16630.
- Glycerol 3-phosphate + cis-hexadec-9-enoyl-[acyl-carrier protein] (n-C16:1) -> 1-hexadec-9-enoyl-sn-glycerol 3-phosphate + acyl carrier protein in the cytosol. glycerol-3-phosphate acyltransferase (C16:1) (EC 2.3.1.15), encoded by (WP_001272796.1 or HMPREF9548_RS12715) or (HMPREF9548_RS19540 and HMPREF9548_RS15015).
- 1-hexadec-9-enoyl-sn-glycerol 3-phosphate + cis-hexadec-9-enoyl-[acyl-carrier protein] (n-C16:1) -> acyl carrier protein + 1,2-dihexadec-9-enoyl-sn-glycerol 3-phosphate in the cytosol. 1-hexadec-7-enoyl-sn-glycerol 3-phosphate O-acyltransferase (n-C16:1) (EC 2.3.1.51), encoded by HMPREF9548_RS15205 or WP_000965703.1.
- CTP + H+ + 1,2-dihexadec-9-enoyl-sn-glycerol 3-phosphate -> CDP-1,2-dihexadec-9-enoylglycerol + Diphosphate in the cytosol. CDP-diacylglycerol synthetase (n-C16:1) (EC 2.7.7.41), encoded by WP_000922446.1 or HMPREF9548_RS17870 or HMPREF9548_RS18175.
- CDP-1,2-dihexadec-9-enoylglycerol + H2O -> CMP + 2 H+ + 1,2-dihexadec-9-enoyl-sn-glycerol 3-phosphate in the cytosol. CDP-Diacylglycerol pyrophostatase (n-C16:1) (EC 3.6.1.26), encoded by HMPREF9548_RS22390 or WP_000708998.1.
- CDP-1,2-dihexadec-9-enoylglycerol + Glycerol 3-phosphate -> CMP + H+ + Phosphatidylglycerophosphate (dihexadec-9-enoyl, n-C16:1) in the cytosol. Phosphatidylglycerol synthase (n-C16:1) (EC 2.7.8.5), encoded by HMPREF9548_RS18170 or HMPREF9548_RS09830 or WP_001160187.1.
- H2O + Phosphatidylglycerophosphate (dihexadec-9-enoyl, n-C16:1) -> Phosphatidylglycerol (dihexadec-9-enoyl, n-C16:1) + phosphate in the cytosol. phosphatidylglycerol phosphate phosphatase (n-C16:1) (EC 3.1.3.27), encoded by (HMPREF9548_RS13415 or WP_000154049.1) or (HMPREF9548_RS03160 or WP_001256538.1).
- CDP-1,2-dihexadec-9-enoylglycerol + L-serine -> CMP + H+ + phosphatidylserine (dihexadec-9-enoyl, n-C16:1) in the cytosol. Phosphatidylserine syntase (n-C16:1) (EC 2.7.8.8), encoded by HMPREF9548_RS01690.
- H+ + phosphatidylserine (dihexadec-9-enoyl, n-C16:1) -> CO2 + phosphatidylethanolamine (dihexadec-9enoyl, n-C16:1) in the cytosol. Phosphatidylserine decarboxylase (n-C16:1) (EC 4.1.1.65), encoded by HMPREF9548_RS20255.
- 1-hexadec-9-enoyl-sn-glycerol 3-phosphate + H2O -> Glycerol 3-phosphate + H+ + Hexadecenoate (n-C16:1) in the cytosol. Lysophospholipase L1 (2-acylglycerophosphotidate, n-C16:1) (EC 3.1.1.5), encoded by HMPREF9548_RS16630 or WP_000487654.1.
- Glycerol 3-phosphate + Octadecanoyl-ACP (n-C18:0ACP) -> 1-octadecanoyl-sn-glycerol 3-phosphate + acyl carrier protein in the cytosol. glycerol-3-phosphate acyltransferase (C18:0) (EC 2.3.1.15), encoded by (WP_001272796.1 or HMPREF9548_RS12715) or (HMPREF9548_RS15015 and HMPREF9548_RS19540).
- 1-octadecanoyl-sn-glycerol 3-phosphate + Stearoyl-CoA (n-C18:0CoA) -> CoA + 1,2-dioctadecanoyl-sn-glycerol 3-phosphate in the cytosol. stearoyl-1-acylglycerol-3-phosphate O-acyltransferase (EC 2.3.1.51), encoded by WP_000965703.1 or HMPREF9548_RS15205.
- CTP + H+ + 1,2-dioctadecanoyl-sn-glycerol 3-phosphate -> CDP-1,2-dioctadecanoylglycerol + Diphosphate in the cytosol. CDP-diacylglycerol synthetase (n-C18:0) (EC 2.7.7.41), encoded by HMPREF9548_RS18175 or HMPREF9548_RS17870 or WP_000922446.1.
- CDP-1,2-dioctadecanoylglycerol + H2O -> CMP + 2 H+ + 1,2-dioctadecanoyl-sn-glycerol 3-phosphate in the cytosol. CDP-Diacylglycerol pyrophostatase (n-C18:0) (EC 3.6.1.26), encoded by HMPREF9548_RS22390 or WP_000708998.1.
- CDP-1,2-dioctadecanoylglycerol + Glycerol 3-phosphate -> CMP + H+ + Phosphatidylglycerophosphate (dioctadecanoyl, n-C18:0) in the cytosol. Phosphatidylglycerol synthase (n-C18:0) (EC 2.7.8.5), encoded by HMPREF9548_RS09830 or WP_001160187.1 or HMPREF9548_RS18170.
- H2O + Phosphatidylglycerophosphate (dioctadecanoyl, n-C18:0) -> Phosphatidylglycerol (dioctadecanoyl, n-C18:0) + phosphate in the cytosol. phosphatidylglycerol phosphate phosphatase (n-C18:0) (EC 3.1.3.27), encoded by (WP_000154049.1 or HMPREF9548_RS13415) or (HMPREF9548_RS03160 or WP_001256538.1).
- CDP-1,2-dioctadecanoylglycerol + L-serine -> CMP + H+ + phosphatidylserine (dioctadecanoyl, n-C18:0) in the cytosol. Phosphatidylserine syntase (n-C18:0) (EC 2.7.8.8), encoded by HMPREF9548_RS01690.
- H+ + phosphatidylserine (dioctadecanoyl, n-C18:0) -> CO2 + phosphatidylethanolamine (dioctadecanoyl, n-C18:0) in the cytosol. Phosphatidylserine decarboxylase (n-C18:0) (EC 4.1.1.65), encoded by HMPREF9548_RS20255.
- 1-octadecanoyl-sn-glycerol 3-phosphate + Octadecanoyl-ACP (n-C18:0ACP) -> acyl carrier protein + 1,2-dioctadecanoyl-sn-glycerol 3-phosphate in the cytosol. 1-octadecanoyl-sn-glycerol 3-phosphate O-acyltransferase (n-C18:0) (EC 2.3.1.51), encoded by WP_000965703.1 or HMPREF9548_RS15205.
- 1-octadecanoyl-sn-glycerol 3-phosphate + H2O -> Glycerol 3-phosphate + H+ + octadecanoate (n-C18:0) in the cytosol. Lysophospholipase L1 (2-acylglycerophosphotidate, n-C18:0) (EC 3.1.1.5), encoded by WP_000487654.1 or HMPREF9548_RS16630.
- Glycerol 3-phosphate + cis-octadec-11-enoyl-[acyl-carrier protein] (n-C18:1) -> 1-octadec-11-enoyl-sn-glycerol 3-phosphate + acyl carrier protein in the cytosol. glycerol-3-phosphate acyltransferase (C18:1) (EC 2.3.1.15), encoded by (WP_001272796.1 or HMPREF9548_RS12715) or (HMPREF9548_RS19540 and HMPREF9548_RS15015).
- 1-octadec-11-enoyl-sn-glycerol 3-phosphate + cis-octadec-11-enoyl-[acyl-carrier protein] (n-C18:1) -> acyl carrier protein + 1,2-dioctadec-11-enoyl-sn-glycerol 3-phosphate in the cytosol. 1-octadec-7-enoyl-sn-glycerol 3-phosphate O-acyltransferase (n-C18:1) (EC 2.3.1.51), encoded by HMPREF9548_RS15205 or WP_000965703.1.
- CTP + H+ + 1,2-dioctadec-11-enoyl-sn-glycerol 3-phosphate -> CDP-1,2-dioctadec-11-enoylglycerol + Diphosphate in the cytosol. CDP-diacylglycerol synthetase (n-C18:1) (EC 2.7.7.41), encoded by HMPREF9548_RS18175 or HMPREF9548_RS17870 or WP_000922446.1.
- CDP-1,2-dioctadec-11-enoylglycerol + H2O -> CMP + 2 H+ + 1,2-dioctadec-11-enoyl-sn-glycerol 3-phosphate in the cytosol. CDP-Diacylglycerol pyrophostatase (n-C18:1) (EC 3.6.1.26), encoded by HMPREF9548_RS22390 or WP_000708998.1.
- CDP-1,2-dioctadec-11-enoylglycerol + Glycerol 3-phosphate -> CMP + H+ + Phosphatidylglycerophosphate (dioctadec-11-enoyl, n-C18:1) in the cytosol. Phosphatidylglycerol synthase (n-C18:1) (EC 2.7.8.5), encoded by HMPREF9548_RS18170 or WP_001160187.1 or HMPREF9548_RS09830.
- H2O + Phosphatidylglycerophosphate (dioctadec-11-enoyl, n-C18:1) -> Phosphatidylglycerol (dioctadec-11-enoyl, n-C18:1) + phosphate in the cytosol. phosphatidylglycerol phosphate phosphatase (n-C18:1) (EC 3.1.3.27), encoded by (HMPREF9548_RS13415 or WP_000154049.1) or (WP_001256538.1 or HMPREF9548_RS03160).
- CDP-1,2-dioctadec-11-enoylglycerol + L-serine -> CMP + H+ + phosphatidylserine (dioctadec-11-enoyl, n-C18:1) in the cytosol. Phosphatidylserine syntase (n-C18:1) (EC 2.7.8.8), encoded by HMPREF9548_RS01690.
- H+ + phosphatidylserine (dioctadec-11-enoyl, n-C18:1) -> CO2 + phosphatidylethanolamine (dioctadec-11-enoyl, n-C18:1) in the cytosol. Phosphatidylserine decarboxylase (n-C18:1) (EC 4.1.1.65), encoded by HMPREF9548_RS20255.
- 1-octadec-11-enoyl-sn-glycerol 3-phosphate + H2O -> Glycerol 3-phosphate + H+ + octadecenoate (n-C18:1) in the cytosol. Lysophospholipase L1 (2-acylglycerophosphotidate, n-C18:1) (EC 3.1.1.5), encoded by WP_000487654.1 or HMPREF9548_RS16630.
- fa4coa,Anteiso-C15:0 CoA Anteisopentadecanoyl-CoA + Glycerol 3-phosphate + H+ -> 1-anteisopentadecanoyl-sn-glycerol 3-phosphate (12-methyl-tetradecanoyl, anteiso-C15) + CoA in the cytosol. anteisopentadecanoyl-glycerol-3-phosphate O-acyltransferase (EC 2.3.1.15), encoded by (HMPREF9548_RS12715 or WP_001272796.1) or (HMPREF9548_RS15015 and HMPREF9548_RS19540).
- 1-anteisopentadecanoyl-sn-glycerol 3-phosphate (12-methyl-tetradecanoyl, anteiso-C15) + fa4coa,Anteiso-C15:0 CoA Anteisopentadecanoyl-CoA -> CoA + H+ + 1,2-dianteisopentadecanoyl-sn-glycerol 3-phosphate (12-methyl-tetradecanoyl, anteiso-C15) in the cytosol. anteisopentadecanoyl-1-acylglycerol-3-phosphate O-acyltransferase (EC 2.3.1.51), encoded by HMPREF9548_RS15205 or WP_000965703.1.
- CTP + H+ + 1,2-dianteisopentadecanoyl-sn-glycerol 3-phosphate (12-methyl-tetradecanoyl, anteiso-C15) -> CDP-1,2-dianteisopentadecanoylglycerol (12-methyl-tetradecanoyl, anteiso-C15) + Diphosphate in the cytosol. anteisopentadecanoyl-phosphatidate cytidylyltransferase (EC 2.7.7.41), encoded by WP_000922446.1 or HMPREF9548_RS18175 or HMPREF9548_RS17870.
- CDP-1,2-dianteisopentadecanoylglycerol (12-methyl-tetradecanoyl, anteiso-C15) + Glycerol 3-phosphate -> CMP + H+ + Phosphatidylglycerophosphate (12-methyl-tetradecanoyl, anteiso-C15) in the cytosol. anteisopentadecanoyl-CDPdiacylglycerolsn-glycerol-3-phosphate 3-phosphatidyltransferase (EC 2.7.8.5), encoded by HMPREF9548_RS18170 or WP_001160187.1 or HMPREF9548_RS09830.
- H2O + Phosphatidylglycerophosphate (12-methyl-tetradecanoyl, anteiso-C15) -> Phosphatidylglycerol (12-methyl-tetradecanoyl, anteiso-C15) + phosphate in the cytosol. anteisopentadecanoyl-Phosphatidylglycerophosphate phosphohydrolase (EC 3.1.3.27), encoded by (WP_000154049.1 or HMPREF9548_RS13415) or (HMPREF9548_RS03160 or WP_001256538.1).
- CDP-1,2-dianteisopentadecanoylglycerol (12-methyl-tetradecanoyl, anteiso-C15) + L-serine -> CMP + H+ + Phosphatidylserine (12-methyl-tetradecanoyl, anteiso-C15) in the cytosol. anteisopentadecanoyl-CDPdiacylglycerol-serine O-phosphatidyltransferase (EC 2.7.8.8), encoded by HMPREF9548_RS01690.
- H+ + Phosphatidylserine (12-methyl-tetradecanoyl, anteiso-C15) -> CO2 + Phosphatidylethanolamine (12-methyl-tetradecanoyl, anteiso-C15) in the cytosol. anteisopentadecanoyl-phosphatidylserine decarboxylase (EC 4.1.1.65), encoded by HMPREF9548_RS20255.
- fa12coa,Anteiso-C17:0 CoA Anteisoheptadecanoyl-CoA + Glycerol 3-phosphate -> 1-anteisoheptadecanoyl-sn-glycerol 3-phosphate (14-methyl-hexadecanoyl, anteiso-C17) + CoA in the cytosol. anteisoheptadecanoyl-glycerol-3-phosphate O-acyltransferase (EC 2.3.1.15), encoded by (HMPREF9548_RS12715 or WP_001272796.1) or (HMPREF9548_RS15015 and HMPREF9548_RS19540).
- 1-anteisoheptadecanoyl-sn-glycerol 3-phosphate (14-methyl-hexadecanoyl, anteiso-C17) + fa12coa,Anteiso-C17:0 CoA Anteisoheptadecanoyl-CoA -> CoA + 1,2-dianteisoheptadecanoyl-sn-glycerol 3-phosphate (14-methyl-hexadecanoyl, anteiso-C17) in the cytosol. anteisoheptadecanoyl-1-acylglycerol-3-phosphate O-acyltransferase (EC 2.3.1.51), encoded by WP_000965703.1 or HMPREF9548_RS15205.
- CTP + H+ + 1,2-dianteisoheptadecanoyl-sn-glycerol 3-phosphate (14-methyl-hexadecanoyl, anteiso-C17) -> CDP-1,2-dianteisoheptadecanoylglycerol (14-methyl-hexadecanoyl, anteiso-C17) + Diphosphate in the cytosol. anteisoheptadecanoyl-phosphatidate cytidylyltransferase (EC 2.7.7.41), encoded by HMPREF9548_RS17870 or HMPREF9548_RS18175 or WP_000922446.1.
- CDP-1,2-dianteisoheptadecanoylglycerol (14-methyl-hexadecanoyl, anteiso-C17) + Glycerol 3-phosphate -> CMP + H+ + Phosphatidylglycerophosphate (14-methyl-hexadecanoyl, anteiso-C17) in the cytosol. anteisoheptadecanoyl-CDPdiacylglycerolsn-glycerol-3-phosphate 3-phosphatidyltransferase (EC 2.7.8.5), encoded by HMPREF9548_RS18170 or WP_001160187.1 or HMPREF9548_RS09830.
- H2O + Phosphatidylglycerophosphate (14-methyl-hexadecanoyl, anteiso-C17) -> Phosphatidylglycerol (14-methyl-hexadecanoyl, anteiso-C17) + phosphate in the cytosol. anteisoheptadecanoyl-Phosphatidylglycerophosphate phosphohydrolase (EC 3.1.3.27), encoded by (HMPREF9548_RS13415 or WP_000154049.1) or (HMPREF9548_RS03160 or WP_001256538.1).
- CDP-1,2-dianteisoheptadecanoylglycerol (14-methyl-hexadecanoyl, anteiso-C17) + L-serine -> CMP + H+ + Phosphatidylserine (14-methyl-hexadecanoyl, anteiso-C17) in the cytosol. anteisoheptadecanoyl-CDPdiacylglycerol-serine O-phosphatidyltransferase (EC 2.7.8.8), encoded by HMPREF9548_RS01690.
- H+ + Phosphatidylserine (14-methyl-hexadecanoyl, anteiso-C17) -> CO2 + Phosphatidylethanolamine (14-methyl-hexadecanoyl, anteiso-C17) in the cytosol. anteisoheptadecanoyl-phosphatidylserine decarboxylase (EC 4.1.1.65), encoded by HMPREF9548_RS20255.

Subsystem: Glycerophospholipid metabolism